One subsystem of iUMNK88_1353 (pascalaldo/bigg_models_data), a genome-scale metabolic model of an organism or community that the file does not name: 56 reactions and 43 genes.

reaction | equation | compartment | EC | gene rule | PMID
core oligosaccharide lipid A transport via ABC system (periplasm) | core oligosaccharide lipid A [cytosol] + ATP [cytosol] + H2O [cytosol] → core oligosaccharide lipid A [periplasm] + ADP [cytosol] + H+ [cytosol] + Phosphate [cytosol] | several | - | UMNK88_1067 | -
Lipid A core kinase (periplasm) | core oligosaccharide lipid A + Undecaprenyl diphosphate → core oligosaccharide lipid A diphosphate + Undecaprenyl phosphate | periplasm | - | UMNK88_2722 | -
core oligosaccharide lipid A diphosphate transport via ABC system (periplasm to extracellular) | ATP [cytosol] + core oligosaccharide lipid A diphosphate [periplasm] + H2O [cytosol] → core oligosaccharide lipid A diphosphate [extracellular space] + ADP [cytosol] + H+ [cytosol] + Phosphate [cytosol] | several | - | UMNK88_3962 and UMNK88_3963 and UMNK88_3961 and UMNK88_5207 and UMNK88_5208 | -
undecaprenyl phosphate transport (cytoplasm to periplasm) | Undecaprenyl phosphate [periplasm] → Undecaprenyl phosphate [cytosol] | several | - | - | -
undecaprenyl phosphate-L-Ara4FN transferase | uridine 5''-diphospho-{beta}-4-deoxy-4-formamido-L-arabinose + Undecaprenyl phosphate → UDP + undecaprenyl phosphate-4-amino-4-formyl-L-arabinose | cytosol | - | UMNK88_2806 | -
undecaprenyl phosphate-L-Ara4FN formylase | H2O + undecaprenyl phosphate-4-amino-4-formyl-L-arabinose → undecaprenyl phosphate-4-amino-4-deoxy-L-arabinose + Formate | cytosol | - | UMNK88_2808 | -
transport (cytoplasm to periplasm) | undecaprenyl phosphate-4-amino-4-deoxy-L-arabinose [cytosol] → undecaprenyl phosphate-4-amino-4-deoxy-L-arabinose [periplasm] | several | - | UMNK88_2810 and UMNK88_2812 | -
4-amino-4-deoxy-L-arabinotransferase (LPS lipid A modification, periplasmic face of membrane)) | core oligosaccharide lipid A + undecaprenyl phosphate-4-amino-4-deoxy-L-arabinose → 4-Amino-4-deoxy-L-arabinose modified core oligosaccharide lipid A + Undecaprenyl phosphate | periplasm | - | UMNK88_2809 | -
arabinose modified core oligosaccharide lipid A transport via ABC system (periplasm to extracellular) | 4-Amino-4-deoxy-L-arabinose modified core oligosaccharide lipid A [periplasm] + ATP [cytosol] + H2O [cytosol] → 4-Amino-4-deoxy-L-arabinose modified core oligosaccharide lipid A [extracellular space] + ADP [cytosol] + H+ [cytosol] + Phosphate [cytosol] | several | - | UMNK88_3962 and UMNK88_3963 and UMNK88_3961 and UMNK88_5207 and UMNK88_5208 | -
core oligosaccharide lipid A transport via ABC system (periplasm to extracellular) | core oligosaccharide lipid A [periplasm] + ATP [cytosol] + H2O [cytosol] → core oligosaccharide lipid A [extracellular space] + ADP [cytosol] + H+ [cytosol] + Phosphate [cytosol] | several | - | UMNK88_3962 and UMNK88_3963 and UMNK88_3961 and UMNK88_5207 and UMNK88_5208 | -
core oligosaccharide lipid A:hexadecanoate transferase (n-C16:0) (extracellular membrane) | core oligosaccharide lipid A + H+ + Hexadecanoate (n-C16:0) → H2O + hepta-acylated core oligosaccharide lipid A (E. coli) | extracellular space | - | UMNK88_658 | -
enterobacterial common antigen (x4) core oligosaccharide lipid A transport via ABC system (periplasm to extracellular) | (enterobacterial common antigen)x4 core oligosaccharide lipid A [periplasm] + ATP [cytosol] + H2O [cytosol] → (enterobacterial common antigen)x4 core oligosaccharide lipid A [extracellular space] + ADP [cytosol] + H+ [cytosol] + Phosphate [cytosol] | several | - | UMNK88_3962 and UMNK88_3963 and UMNK88_3961 and UMNK88_5207 and UMNK88_5208 | -
enterobacterial common antigen transferase (flippase, cytoplasm to periplasm) | Undecaprenyl-diphospho N-acetylglucosamine-N-acetylmannosaminuronate-N-acetamido-4,6-dideoxy-D-galactose [cytosol] → Undecaprenyl-diphospho N-acetylglucosamine-N-acetylmannosaminuronate-N-acetamido-4,6-dideoxy-D-galactose [periplasm] | several | - | UMNK88_4601 | -
enterobacterial common antigen polymerase (periplasm) | 2 Undecaprenyl-diphospho N-acetylglucosamine-N-acetylmannosaminuronate-N-acetamido-4,6-dideoxy-D-galactose → (enterobacterial common antigen)x2 undecaprenyl-diphosphate + H+ + Undecaprenyl diphosphate | periplasm | - | UMNK88_4603 and UMNK88_4594 | -
enterobacterial common antigen polymerase (periplasm) | (enterobacterial common antigen)x2 undecaprenyl-diphosphate + Undecaprenyl-diphospho N-acetylglucosamine-N-acetylmannosaminuronate-N-acetamido-4,6-dideoxy-D-galactose → H+ + Undecaprenyl diphosphate + (enterobacterial common antigen)x3 undecaprenyl-diphosphate | periplasm | - | UMNK88_4603 and UMNK88_4594 | -
enterobacterial common antigen polymerase (periplasm) | Undecaprenyl-diphospho N-acetylglucosamine-N-acetylmannosaminuronate-N-acetamido-4,6-dideoxy-D-galactose + (enterobacterial common antigen)x3 undecaprenyl-diphosphate → H+ + Undecaprenyl diphosphate + (enterobacterial common antigen)x4 undecaprenyl-diphosphate | periplasm | - | UMNK88_4603 and UMNK88_4594 | -
glucosyltransferase I (LPS core synthesis) | inner core oligosaccharide lipid A (E coli) + UDPglucose → UDP + glucosyl-inner core oligosaccharide lipid A + H+ | cytosol | - | UMNK88_4415 | -
KDO(2)-lipid IV A transport via ABC system (periplasm to extracellular) | ATP [cytosol] + H2O [cytosol] + KDO(2)-lipid IV(A) [periplasm] → Phosphate [cytosol] + ADP [cytosol] + H+ [cytosol] + KDO(2)-lipid IV(A) [extracellular space] | several | - | UMNK88_3962 and UMNK88_3963 and UMNK88_3961 and UMNK88_5207 and UMNK88_5208 | -
3-deoxy -D-manno-octulosonic -acid 8-phosphate synthase | D-Arabinose 5-phosphate + Phosphoenolpyruvate + H2O → 3-Deoxy-D-manno-octulosonate 8-phosphate + Phosphate | cytosol | 2.5.1.55 | UMNK88_1531 | -
3-deoxy-manno-octulosonate-8-phosphatase | 3-Deoxy-D-manno-octulosonate 8-phosphate + H2O → 3-Deoxy-D-manno-2-octulosonate + Phosphate | cytosol | 3.1.3.45 | UMNK88_3960 | -
3-deoxy-manno-octulosonate cytidylyltransferase | CTP + 3-Deoxy-D-manno-2-octulosonate → CMP-3-deoxy-D-manno-octulosonate + Diphosphate | cytosol | 2.7.7.38 | UMNK88_1071 | -
3-deoxy-D-manno-octulosonic acid transferase | 2,3,2'3'-Tetrakis(beta-hydroxymyristoyl)-D-glucosaminyl-1,6-beta-D-glucosamine 1,4'-bisphosphate + CMP-3-deoxy-D-manno-octulosonate → KDO-lipid IV(A) + H+ + CMP | cytosol | 2.4.99.12 | UMNK88_4417 | -
3-deoxy-D-manno-octulosonic acid transferase | KDO-lipid IV(A) + CMP-3-deoxy-D-manno-octulosonate → KDO(2)-lipid IV(A) + H+ + CMP | cytosol | 2.4.99.13 | UMNK88_4417 | -
Endotoxin Synthesis (lauroyl transferase) | Dodecanoyl-ACP (n-C12:0ACP) + KDO(2)-lipid IV(A) → acyl carrier protein + KDO(2)-lipid IV(A) with laurate | cytosol | 2.3.1.241 | UMNK88_1320 | -
UDP-N-acetylglucosamine acyltransferase | UDP-N-acetyl-D-glucosamine + (R)-3-Hydroxytetradecanoyl-[acyl-carrier protein] ⇌ UDP-3-O-(3-hydroxytetradecanoyl)-N-acetylglucosamine + acyl carrier protein | cytosol | 2.3.1.129 | UMNK88_1364 and UMNK88_186 | -
UDP-3-O-acetylglucosamine deacetylase | UDP-3-O-(3-hydroxytetradecanoyl)-N-acetylglucosamine + H2O → Acetate + UDP-3-O-(3-hydroxytetradecanoyl)-D-glucosamine | cytosol | 3.5.1.108 | UMNK88_96 | -
UDP-3-O-(3-hydroxymyristoyl)glucosamine acyltransferase | UDP-3-O-(3-hydroxytetradecanoyl)-D-glucosamine + (R)-3-Hydroxytetradecanoyl-[acyl-carrier protein] → UDP-2,3-bis(3-hydroxytetradecanoyl)glucosamine + acyl carrier protein + H+ | cytosol | 2.3.1.191 | UMNK88_184 | -
Lipid A disaccaride synthase | 2,3-Bis(3-hydroxytetradecanoyl)-beta-D-glucosaminyl 1-phosphate + UDP-2,3-bis(3-hydroxytetradecanoyl)glucosamine → UDP + Lipid A Disaccharide + H+ | cytosol | 2.4.1.182 | UMNK88_187 | -
Tetraacyldisaccharide 4'kinase | Lipid A Disaccharide + ATP → 2,3,2'3'-Tetrakis(beta-hydroxymyristoyl)-D-glucosaminyl-1,6-beta-D-glucosamine 1,4'-bisphosphate + ADP + H+ | cytosol | 2.7.1.130 | UMNK88_1068 | -
UDP-sugar hydrolase | UDP-2,3-bis(3-hydroxytetradecanoyl)glucosamine + H2O → 2,3-Bis(3-hydroxytetradecanoyl)-beta-D-glucosaminyl 1-phosphate + UMP + 2 H+ | cytosol | 3.6.1.54 | UMNK88_574 | -
Endotoxin Synthesis (myristoyl transferase) | Myristoyl-ACP (n-C14:0ACP) + KDO(2)-lipid IV(A) with laurate → acyl carrier protein + KDO(2)-lipid (A) | cytosol | 2.3.1.243 | UMNK88_2327 | -
heptosyltransferase I (LPS core synthesis) | KDO(2)-lipid (A) + ADP-L-glycero-D-manno-heptose → heptosyl-kdo2-lipidA + ADP + H+ | cytosol | 2.4 | UMNK88_4407 | -
heptosyltransferase II (LPS core synthesis) | heptosyl-kdo2-lipidA + ADP-L-glycero-D-manno-heptose → heptosyl-heptosyl-kdo2-lipidA + ADP + H+ | cytosol | 2 | UMNK88_4406 | -
LPS heptose kinase I (LPS core synthesis) | heptosyl-heptosyl-kdo2-lipidA + ATP → phospho-heptosyl-heptosyl-kdo2-lipidA + ADP + H+ | cytosol | - | UMNK88_4414 | -
heptosyltransferase III (LPS core synthesis) | ADP-L-glycero-D-manno-heptose + phospho-heptosyl-heptosyl-kdo2-lipidA → heptosyl-phospho-heptosyl-heptosyl-kdo2-lipidA + ADP + H+ | cytosol | - | UMNK88_4416 | -
lipid A transport via ABC system (periplasm) | KDO(2)-lipid (A) [cytosol] + ATP [cytosol] + H2O [cytosol] → KDO(2)-lipid (A) [periplasm] + ADP [cytosol] + H+ [cytosol] + Phosphate [cytosol] | several | - | UMNK88_1067 | -
lipid A transport via ABC system (periplasm to extracellular) | KDO(2)-lipid (A) [periplasm] + ATP [cytosol] + H2O [cytosol] → KDO(2)-lipid (A) [extracellular space] + ADP [cytosol] + H+ [cytosol] + Phosphate [cytosol] | several | - | UMNK88_3962 and UMNK88_3963 and UMNK88_3961 and UMNK88_5207 and UMNK88_5208 | -
Lipid A:hexadecanoate transferase (n-C16:0) (extracellular membrane) | H+ + KDO(2)-lipid (A) + Hexadecanoate (n-C16:0) → H2O + hepta-acylated KDO(2)-lipid (A) | extracellular space | - | UMNK88_658 | -
phosphoethanolamine transferase (c-C16:1) | KDO(2)-lipid (A) + phosphatidylethanolamine (dihexadec-9enoyl, n-C16:1) → phosphoethanolamine KDO(2)-lipid (A) + 1,2-Diacyl-sn-glycerol (dihexadec-9-enoyl, n-C16:1) | periplasm | - | UMNK88_4329 | -
phosphoethanolamine lipid A transport via ABC system (periplasm to extracellular) | phosphoethanolamine KDO(2)-lipid (A) [periplasm] + ATP [cytosol] + H2O [cytosol] → phosphoethanolamine KDO(2)-lipid (A) [extracellular space] + ADP [cytosol] + H+ [cytosol] + Phosphate [cytosol] | several | - | UMNK88_3962 and UMNK88_3963 and UMNK88_3961 and UMNK88_5207 and UMNK88_5208 | -
phosphoethanolamine transferase (c-C16:1) | KDO(2)-lipid (A) + phosphatidylethanolamine (dioctadec-11-enoyl, n-C18:1) → phosphoethanolamine KDO(2)-lipid (A) + 1,2-Diacyl-sn-glycerol (dioctadec-11-enoyl, n-C18:1) | periplasm | - | UMNK88_4329 | -
Endotoxin Synthesis (palmitoleoyl ACP) | KDO(2)-lipid IV(A) + cis-hexadec-9-enoyl-[acyl-carrier protein] (n-C16:1) → KDO(2)-lipid IV(A) with palmitoleoyl + acyl carrier protein | cytosol | - | UMNK88_2976 | -
Endotoxin Synthesis (myristoyl transferase) | KDO(2)-lipid IV(A) with palmitoleoyl + Myristoyl-ACP (n-C14:0ACP) → acyl carrier protein + cold adapted KDO(2)-lipid (A) | cytosol | - | UMNK88_2327 | -
lipid (cold) A transport via ABC system (periplasm) | ATP [cytosol] + cold adapted KDO(2)-lipid (A) [cytosol] + H2O [cytosol] → cold adapted KDO(2)-lipid (A) [periplasm] + ADP [cytosol] + H+ [cytosol] + Phosphate [cytosol] | several | - | UMNK88_1067 | -
cold lipid A transport via ABC system (periplasm to extracellular) | cold adapted KDO(2)-lipid (A) [periplasm] + ATP [cytosol] + H2O [cytosol] → ADP [cytosol] + H+ [cytosol] + cold adapted KDO(2)-lipid (A) [extracellular space] + Phosphate [cytosol] | several | - | UMNK88_3962 and UMNK88_3963 and UMNK88_3961 and UMNK88_5207 and UMNK88_5208 | -
O16 antigen (x4) core oligosaccharide lipid A transport via ABC system (periplasm to extracellular) | (O16 antigen)x4 core oligosaccharide lipid A [periplasm] + ATP [cytosol] + H2O [cytosol] → H+ [cytosol] + (O16 antigen)x4 core oligosaccharide lipid A [extracellular space] + ADP [cytosol] + Phosphate [cytosol] | several | - | UMNK88_3962 and UMNK88_3963 and UMNK88_3961 and UMNK88_5207 and UMNK88_5208 | -
rhamanosyl-N-acetylglucosamyl-undecaprenyl diphosphate O-acetyltransferase (LPS O16 antigen biosynthesis) | Acetyl-CoA + rhamanosyl-N-acetylglucosamyl-undecaprenyl diphosphate → CoA + O-acetyl-rhamanosyl-N-acetylglucosamyl-undecaprenyl diphosphate | cytosol | - | wbbJ | -
glucosyltransferase II (LPS O16 antigen biosynthesis) | galactofuranosyl-glucosyl-O-acetyl-rhamanosyl-N-acetylglucosamyl-undecaprenyl diphosphate + UDPglucose → UDP + O16 antigen undecaprenyl diphosphate + H+ | cytosol | - | - | -
sedoheptulose 7-phosphate isomerase | Sedoheptulose 7-phosphate → D-Glycero-D-manno-heptose 7-phosphate | cytosol | 5.3.1.28 | UMNK88_255 | -
D-glycero-D-manno-heptose 7-phosphate kinase | D-Glycero-D-manno-heptose 7-phosphate + ATP → D-Glycero-D-manno-heptose 1,7-bisphosphate + ADP + H+ | cytosol | - | UMNK88_3803 | -
D-glycero-D-manno-heptose 1,7-bisphosphate phosphatase | D-Glycero-D-manno-heptose 1,7-bisphosphate + H2O → D-Glycero-D-manno-heptose 1-phosphate + Phosphate | cytosol | - | UMNK88_206 | -
D-glycero-D-manno-hepose 1-phosphate adenyltransferase | ATP + D-Glycero-D-manno-heptose 1-phosphate + H+ → ADP-D-glycero-D-manno-heptose + Diphosphate | cytosol | 2.7.7.70 | UMNK88_3803 | -
ADP-D-glycero-D-manno-heptose epimerase | ADP-D-glycero-D-manno-heptose → ADP-L-glycero-D-manno-heptose | cytosol | 5.1.3.20 | UMNK88_4405 | -
UDP-glucuronate C-4'' decarboxylase | UDP-D-glucuronate + NAD+ → UDP-4-keto-pyranose + NADH + CO2 | cytosol | 1.1.1.305 | UMNK88_2807 | -
UDP-4''-ketopentose:UDP-4-amino-4-deoxy-L-arabinose aminotransferase | UDP-4-keto-pyranose + L-Glutamate ⇌ 2-Oxoglutarate + uridine 5''-diphospho-{beta}-4-deoxy-4-amino-L-arabinose | cytosol | 2.6.1.87 | UMNK88_2805 | -
UDP-L-Ara4N formyltransferase | 10-Formyltetrahydrofolate + uridine 5''-diphospho-{beta}-4-deoxy-4-amino-L-arabinose → uridine 5''-diphospho-{beta}-4-deoxy-4-formamido-L-arabinose + 5,6,7,8-Tetrahydrofolate + H+ | cytosol | 2.1.2.13 | UMNK88_2807 | -

Subsystem: Lipopolysaccharide Biosynthesis / Recycling